A KEGG organism pathway
Organism: Marinobacter sp. BSs20148 (Prokaryotes > Bacteria > other Gammaproteobacteria > Marinobacter)
The steps and any description are KEGG's general ones. This genome's genes are matched to them by orthology.

Genes:
- mfd (MRBBS_1059): Transcription-repair-coupling factor [K03723; EC 5.6.2.4]
- uvrA (MRBBS_0637): UvrABC system protein A [K03701]
- uvrB (MRBBS_1531): UvrABC system protein B [K03702]
- uvrC (MRBBS_1808): UvrABC system protein C [K03703]
- uvrD (MRBBS_1629): DNA helicase II [K03657; EC 5.6.2.4]
- uvrD (MRBBS_3626): DNA helicase II [K03657; EC 5.6.2.4]
- pcrA (MRBBS_3632): ATP-dependent DNA helicase pcrA [K03657; EC 5.6.2.4]
- polA (MRBBS_0540): DNA polymerase I [K02335; EC 2.7.7.7]
- ligA (MRBBS_1721): DNA ligase [K01972; EC 6.5.1.2]
- MRBBS_0019: hypothetical protein [K10844; EC 5.6.2.3]

This pathway is Nucleotide excision repair - Marinobacter sp. BSs20148.
KEGG pathway mbs03420
Class: Genetic Information Processing > Replication and repair

Nucleotide excision repair (NER) is a mechanism to recognize and repair bulky DNA damage caused by compounds, environmental carcinogens, and exposure to UV-light. In humans hereditary defects in the NER pathway are linked to at least three diseases: xeroderma pigmentosum (XP), Cockayne syndrome (CS), and trichothiodystrophy (TTD). The repair of damaged DNA involves at least 30 polypeptides within two different sub-pathways of NER known as transcription-coupled repair (TCR-NER) and global genome repair (GGR-NER). TCR refers to the expedited repair of lesions located in the actively transcribed strand of genes by RNA polymerase II (RNAP II). In GGR-NER the first step of damage recognition involves XPC-hHR23B complex together with XPE complex (in prokaryotes, uvrAB complex). The following steps of GGR-NER and TCR-NER are similar.
